One subsystem of AGORA2 Pseudomonas putida ND6, a genome-scale metabolic model of Pseudomonas putida ND6, version 2.01: 186 reactions and 107 genes.
Reactions are grouped by the subsystem they have in other AGORA2 strains.

- ATP + Water => ADP + proton + hydrogenphosphate in the cytoplasm. Demand for ATP, Cytosolic, no gene assigned. MetaNetX MNXR892.
- => DNA replication in the cytoplasm. DNA replication, encoded by YSA_RS21535 and unknown gene and YSA_RS13250 and YSA_RS07005 and YSA_RS15120 and YSA_RS11365 and YSA_RS10410 and YSA_RS06155 and YSA_RS20615 and unknown gene and YSA_RS21575 and YSA_RS12990 and YSA_RS13260 and YSA_RS05305 and YSA_RS09815 and YSA_RS20610 and unknown gene and (YSA_RS15655 or YSA_RS29400) and unknown gene and YSA_RS13245 and YSA_RS04265 and (YSA_RS21545 or YSA_RS10680) and YSA_RS10425.
- => Protein biosynthesis in the cytoplasm. Protein biosynthesis, encoded by YSA_RS15615 and YSA_RS08220 and YSA_RS15450 and YSA_RS02670 and YSA_RS15515 and YSA_RS15365 and YSA_RS05230 and YSA_RS15505 and YSA_RS15540 and YSA_RS15630 and YSA_RS12405 and YSA_RS13240 and YSA_RS22785 and YSA_RS15575 and YSA_RS15565 and YSA_RS15595 and YSA_RS15605 and YSA_RS07440 and YSA_RS15510 and YSA_RS07455 and YSA_RS09105 and YSA_RS15125 and YSA_RS15585 and YSA_RS15480 and YSA_RS15455 and YSA_RS16320 and YSA_RS15590 and YSA_RS13315 and YSA_RS15500 and YSA_RS15525 and YSA_RS17705 and YSA_RS15495 and YSA_RS07080 and YSA_RS16305 and YSA_RS16790 and YSA_RS15560 and YSA_RS09805 and unknown gene and (YSA_RS18340 or YSA_RS24760) and YSA_RS15520 and YSA_RS10230 and YSA_RS13320 and YSA_RS06995 and YSA_RS10245 and YSA_RS15570 and YSA_RS15475 and YSA_RS02665 and YSA_RS15610 and YSA_RS15555 and YSA_RS15460 and YSA_RS18960 and YSA_RS18120 and YSA_RS02660 and unknown gene and YSA_RS12400 and YSA_RS15550 and YSA_RS18115 and YSA_RS08225 and YSA_RS15580 and YSA_RS15535 and YSA_RS10240 and YSA_RS13350 and YSA_RS25870 and YSA_RS18110 and YSA_RS02685 and YSA_RS20740 and YSA_RS02675 and YSA_RS15620 and YSA_RS16795 and YSA_RS08245 and YSA_RS15545 and YSA_RS19540 and YSA_RS07290 and YSA_RS11360 and YSA_RS15530 and YSA_RS11370 and YSA_RS05350.
- => RNA transcription in the cytoplasm. RNA transcription, encoded by YSA_RS15465 and unknown gene and YSA_RS15625 and YSA_RS15155 and YSA_RS15115 and YSA_RS15470 and YSA_RS07600 and unknown gene and YSA_RS09125 and unknown gene and YSA_RS07445 and YSA_RS13235 and YSA_RS06230.
Boundary reactions, cytoplasm, leaves the system: 4-Hydroxy-benzyl alcohol; 5-deoxyribose; 5-Methylthio-D-ribose; S-Adenosyl-4-methylthio-2-oxobutanoate; Sodium; Biotin; 5-Deoxyadenosine; [ThiS protein].
Boundary reactions, extracellular, both ways: 1,5-Diaminopentane; 2-Hydroxyphenylacetate; 4-Aminobutanoate; 4-Amino-5-hydroxymethyl-2-methylpyrimidine; (4-hydroxyphenyl)acetaldehyde; 4-hydroxyphenylacetate; 5-Aminosalicylic Acid (Mesalamine); 5-Fluorouracil; 7-Aminoclonazepam; L-cysteate(1-); 4-Aminobenzoyl-Beta-Alanine; Acetate; Acetoacetate; N-acetyl-D-glucosamine; Adenine; Adenosylcobalamin; 2-Oxoglutarate; D-alanine; L-alanine; L-alanyl-L-aspartate; L-alanyl-L-glutamine; L-alanyl-L-glutamate; L-alanylglycine; L-alanyl-L-histidine; L-alanyl-L-leucine; L-alanyl-L-threonine; Allantoin; 7-Amino Nitrozepam; Arbutin; L-arginine; L-asparagine; arsenite; arsenate; L-aspartate; (R)-3-hydroxybutyrate; Butyrate; butanesulfonate; benzoate; Benzamide; Balsalazide; calcium(2+); Cob(I)alamin; Cob(II)alamin; Cadmium; L-cysteinylglycine; Chloramphenicol; Choline; Citrate; Chloride; Carbon dioxide; Co2+; cytosine; Cu2+; Clonazepam; 5,6-Dihydro-5-fluorouracil; 2-deoxy-D-ribose; Ethanolamine; ethanesulfonate; 5-Fluorocytosine; Fe2+; Fe3+; D-Fructose; Fumarate; D-Galactarate; galactitol; D-Galacturonate; D-Glucosamine; glycolaldehyde; D-glucose; D-gluconate; D-glucarate(2-); D-glucuronate; L-glutamate; Glycine; Glycyl-L-asparagine; Glycyl-L-aspartate; glycine betaine; Glycerol; Glycerol 3-phosphate; Gly-Cys; Glycyl-L-glutamine; Glycyl-L-glutamate; Glycylleucine; Glycyl-L-methionine; Glycylphenylalanine; Glycylproline; Glycyl-L-tyrosine; proton; Water; Hexadecanoate (n-C16:0); hexanesulfonate; Hg2+; L-histidine; Hypoxanthine; L-isoleucine; Isethionic acid; Isovalerate, 3-Methylbutanoate; potassium; D-lactate; L-lactate; L-leucine; L-lysine; L-malate; Maltose; D-Mannose; methanol; D-Methionine; L-methionine; L-methionyl-L-alanine; L-methionine-R-sulfoxide; L-Methionine Sulfoxide; magnesium; Mn2+; D-Mannitol; 3-(n-Morpholino)Propanesulfonic Acid; Menaquinone 8; methanesulfonate; Sodium; Nitrosochloramphenicol; Neoprontosil; Ammonium; NMN; Nitrite; Nitrate; Nitrazepam, Benzalin, Neozepam; O2; octadecanoate (n-C18:0); Olsalazine; Ornithine; oxalate(2-); Lead; L-phenylalanine; Protoheme; keto-phenylpyruvate; hydrogenphosphate; Pimelate; (R)-Pantothenate; Propionate; Diphosphate; L-proline; Prontosil; Putrescine; Pyruvate; D-ribose; Riboflavin; Salicin; Sulfanilamide; D-glucitol; D-serine; L-serine.
Boundary reactions, extracellular, both ways: sulfate; Spermidine; Sulfasalazine; Succinate; Sucrose; sulfoacetate; Sulfapyridine; 1,2,4-Triaminobenzene; Taurine; Thiamin; Trehalose; L-tryptophan; thiosulfate(2-); tetradecanoate (n-C14:0); L-tyrosine; uracil; Urea; L-valine; Xanthine; Zinc.
Boundary reactions, cytoplasm, both ways: Produced biomass; Peptidoglycan polymer (n-1 subunits); Sulfur; Thiocarboxy-[ThiS protein].

Genes: YSA_RS21535, YSA_RS13250, YSA_RS07005, YSA_RS15120, YSA_RS11365, YSA_RS10410, YSA_RS06155, YSA_RS20615, YSA_RS21575, YSA_RS12990, YSA_RS13260, YSA_RS05305, YSA_RS09815, YSA_RS20610, YSA_RS15655, YSA_RS29400, YSA_RS13245, YSA_RS04265, YSA_RS21545, YSA_RS10680, YSA_RS10425, YSA_RS15615, YSA_RS08220, YSA_RS15450, YSA_RS02670, YSA_RS15515, YSA_RS15365, YSA_RS05230, YSA_RS15505, YSA_RS15540, YSA_RS15630, YSA_RS12405, YSA_RS13240, YSA_RS22785, YSA_RS15575, YSA_RS15565, YSA_RS15595, YSA_RS15605, YSA_RS07440, YSA_RS15510, YSA_RS07455, YSA_RS09105, YSA_RS15125, YSA_RS15585, YSA_RS15480, YSA_RS15455, YSA_RS16320, YSA_RS15590, YSA_RS13315, YSA_RS15500, YSA_RS15525, YSA_RS17705, YSA_RS15495, YSA_RS07080, YSA_RS16305, YSA_RS16790, YSA_RS15560, YSA_RS09805, YSA_RS18340, YSA_RS24760, YSA_RS15520, YSA_RS10230, YSA_RS13320, YSA_RS06995, YSA_RS10245, YSA_RS15570, YSA_RS15475, YSA_RS02665, YSA_RS15610, YSA_RS15555, YSA_RS15460, YSA_RS18960, YSA_RS18120, YSA_RS02660, YSA_RS12400, YSA_RS15550, YSA_RS18115, YSA_RS08225, YSA_RS15580, YSA_RS15535, YSA_RS10240, YSA_RS13350, YSA_RS25870, YSA_RS18110, YSA_RS02685, YSA_RS20740, YSA_RS02675, YSA_RS15620, YSA_RS16795, YSA_RS08245, YSA_RS15545, YSA_RS19540, YSA_RS07290, YSA_RS11360, YSA_RS15530, YSA_RS11370, YSA_RS05350, YSA_RS15465, YSA_RS15625, YSA_RS15155, YSA_RS15115, YSA_RS15470, YSA_RS07600, YSA_RS09125, YSA_RS07445, YSA_RS13235, YSA_RS06230

Subsystem: Exchange/demand reaction